EMBL GEMs Lactococcus lactis subsp lactis Il1403 IL1403: Nucleotides and nucleic acids
Organism: Lactococcus lactis subsp lactis Il1403 IL1403
8 reactions and 6 genes.
The model file names no subsystems; reactions are grouped by the subsystem or pathway that their identifiers have in BiGG, VMH, KEGG or MetaCyc, so a group may be only a fragment of its pathway.

1. Deoxycytidine kinase (ADADir), EC 2.7.1.145, 2.7.1.213, 2.7.1.74
   ATP + Deoxycytidine => ADP + DCMP + H+  (cytosol)
   Genes: YP_008998700.1

2. NAD kinase  GTP (NADK1), EC 2.7.1.23
   GTP + NAD+ => GDP + H+ + NADP+  (cytosol)
   Genes: NP_266519.1

3. NAD kinase  dATP (NADK2), EC 2.7.1.23
   DATP + NAD+ => DADP + H+ + NADP+  (cytosol)
   Genes: NP_266519.1

4. NAD kinase  dGTP (NADK3), EC 2.7.1.23
   DGTP + NAD+ => DGDP + H+ + NADP+  (cytosol)
   Genes: NP_266519.1

5. NAD kinase  dCTP (NADK4), EC 2.7.1.23
   DCTP + NAD+ => DCDP + H+ + NADP+  (cytosol)
   Genes: NP_266519.1

6. NAD kinase  dTTP (NADK5), EC 2.7.1.23
   DTTP + NAD+ => DTDP + H+ + NADP+  (cytosol)
   Genes: NP_266519.1

7. Phosphoribosylformylglycinamidine synthase (PRFGS_1), EC 6.3.5.3
   ATP + N2-Formyl-N1-(5-phospho-D-ribosyl)glycinamide + L-Glutamine + H2O => ADP + 2-(Formamido)-N1-(5-phospho-D-ribosyl)acetamidine + L-Glutamate + 2 H+ + Phosphate  (cytosol)
   Genes: NP_267686.1 and NP_267687.1 and NP_267688.1

8. Phosphoribosylaminoimidazole synthetase (PRAIS_1), EC 6.3.3.1
   ATP + 2-(Formamido)-N1-(5-phospho-D-ribosyl)acetamidine => ADP + 5-amino-1-(5-phospho-D-ribosyl)imidazole + H+ + Phosphate  (cytosol)
   Genes: NP_267680.1

Genes: YP_008998700.1, NP_266519.1, NP_267680.1, NP_267686.1, NP_267687.1, NP_267688.1